bin61.mdl (vicru93/Community-scale-metabolic-modelling-in-AD): Fatty acid biosynthesis
Organism: an organism or community that the file does not name
19 reactions and 8 genes.
The model file names no subsystems; reactions are grouped by the subsystem or pathway that their identifiers have in BiGG, VMH, KEGG or MetaCyc, so a group may be only a fragment of its pathway.

reaction | equation | compartment | EC | gene rule | PMID
rxn05336_c0: (3R)-3-Hydroxypalmitoyl-[acyl-carrier-protein]:NADP+ oxidoreductase | NADP + R-3-hydroxypalmitoyl-acyl-carrierprotein- <=> NADPH + 3-oxohexadecanoyl-acp | cytosol | 1.1.1.100, 2.3.1.86, 2.3.1.85 | bin61.fa_assembly.RAST.CDS.666_mRNA and bin61.fa_assembly.RAST.CDS.666 | -
rxn05340_c0: (3R)-3-Hydroxydodecanoyl-[acyl-carrier-protein]:NADP+ oxidoreductase | NADP + D-3-Hydroxydodecanoyl-[acp] <=> NADPH + 3-oxododecanoyl-acp | cytosol | 1.1.1.100, 2.3.1.86, 2.3.1.85 | bin61.fa_assembly.RAST.CDS.666_mRNA and bin61.fa_assembly.RAST.CDS.666 | -
rxn05338_c0: (3R)-3-Hydroxydecanoyl-[acyl-carrier-protein]:NADP+ oxidoreductase | NADP + (R)-3-Hydroxydecanoyl-[acyl-carrier protein] <=> NADPH + H+ + 3-oxodecanoyl-acp | cytosol | 1.1.1.100, 2.3.1.86, 2.3.1.85 | bin61.fa_assembly.RAST.CDS.666_mRNA and bin61.fa_assembly.RAST.CDS.666 | -
rxn05337_c0: (3R)-3-Hydroxyhexanoyl-[acyl-carrier-protein]:NADP+ oxidoreductase | NADP + D-3-Hydroxyhexanoyl-[acp] <=> NADPH + 3-Oxohexanoyl-[acp] | cytosol | 1.1.1.100, 2.3.1.86, 2.3.1.85 | bin61.fa_assembly.RAST.CDS.666_mRNA and bin61.fa_assembly.RAST.CDS.666 | -
rxn09450_c0: fatty-acid--CoA ligase (hexadecenoate), peroxisomal | ATP + CoA + hexadecenoate => PPi + AMP + Hexadecenoyl-CoA | cytosol | - | bin61.fa_assembly.RAST.CDS.244 and bin61.fa_assembly.RAST.CDS.1226 and bin61.fa_assembly.RAST.CDS.1226_mRNA and bin61.fa_assembly.RAST.CDS.244_mRNA | -
rxn05339_c0: (3R)-3-Hydroxybutanoyl-[acyl-carrier protein]:NADP+ oxidoreductase | NADP + (R)-3-Hydroxybutanoyl-[acyl-carrier protein] <=> NADPH + Acetoacetyl-ACP | cytosol | 1.1.1.100, 2.3.1.86, 2.3.1.85 | bin61.fa_assembly.RAST.CDS.666_mRNA and bin61.fa_assembly.RAST.CDS.666 | -
rxn00947_c0: Palmitate:CoA ligase (AMP-forming) | ATP + CoA + Palmitate => PPi + AMP + H+ + Palmitoyl-CoA | cytosol | 6.2.1.3 | bin61.fa_assembly.RAST.CDS.244 and bin61.fa_assembly.RAST.CDS.1226 and bin61.fa_assembly.RAST.CDS.1226_mRNA and bin61.fa_assembly.RAST.CDS.244_mRNA | -
rxn05342_c0: (3R)-3-Hydroxytetradecanoyl-[acyl-carrier-protein]:NADP+ oxidoreductase | NADP + HMA <=> NADPH + 3-oxotetradecanoyl-acp | cytosol | 1.1.1.100, 2.3.1.86, 2.3.1.85 | bin61.fa_assembly.RAST.CDS.666_mRNA and bin61.fa_assembly.RAST.CDS.666 | -
rxn05341_c0: (3R)-3-Hydroxyoctanoyl-[acyl-carrier-protein]:NADP+ oxidoreductase | NADP + (R)-3-Hydroxyoctanoyl-[acyl-carrier protein] <=> NADPH + H+ + 3-oxooctanoyl-acp | cytosol | 1.1.1.100, 2.3.1.86, 2.3.1.85 | bin61.fa_assembly.RAST.CDS.666_mRNA and bin61.fa_assembly.RAST.CDS.666 | -
rxn05331_c0: (3R)-3-Hydroxybutanoyl-[acyl-carrier-protein] hydro-lyase | D-3-Hydroxydodecanoyl-[acp] => H2O + (2E)-Dodecenoyl-[acp] | cytosol | 4.2.1.61, 4.2.1.58, 2.3.1.85, 4.2.1.59, 2.3.1.86, 4.2.1.60 | - | -
rxn05324_c0: Dodecanoyl-[acyl-carrier protein]:malonyl-CoA C-acyltransferase(decarboxylating, oxoacyl- and enoyl-reducing) | (2E)-Dodecenoyl-[acp] + NADH + 2 H+ => NAD + Dodecanoyl-ACP | cytosol | 2.3.1.86, 1.3.1.9 | - | -
rxn00533_c0: Acetyl-CoA:carbon-dioxide ligase (ADP-forming) | ATP + Acetyl-CoA + H2CO3 => ADP + Phosphate + H+ + Malonyl-CoA | cytosol | 6.4.1.2 | - | -
rxn05465_c0: Malonyl-CoA:[acyl-carrier-protein] S-malonyltransferase | H+ + Malonyl-CoA + ACP <=> CoA + Malonyl-acyl-carrierprotein- | cytosol | 2.3.1.86, 2.3.1.85, 2.3.1.39 | bin61.fa_assembly.RAST.CDS.1341 and bin61.fa_assembly.RAST.CDS.1341_mRNA | -
rxn05348_c0: Decanoyl-[acyl-carrier protein]:malonyl-[acyl-carrier-protein] C-acyltransferase (decarboxylating) | Decanoyl-ACP + Malonyl-acyl-carrierprotein- => CO2 + 3-oxododecanoyl-acp + ACP | cytosol | 2.3.1.41, 2.3.1.85, 2.3.1.180, 2.3.1.86, 2.3.1.179 | - | -
rxn05349_c0: acetyl-CoA:[acyl-carrier-protein] S-acetyltransferase | Acetyl-CoA + ACP <=> CoA + Acetyl-ACP | cytosol | 2.3.1.38, 2.3.1.85, 2.3.1.180, 2.3.1.86, 2.3.1.179 | bin61.fa_assembly.RAST.CDS.1341 and bin61.fa_assembly.RAST.CDS.1341_mRNA | -
rxn09422_c0: fatty acyl-ACP synthase (n-C8:0ACP), mitochondrial, lumped reaction | 6 NADPH + 6 H+ + 3 Malonyl-acyl-carrierprotein- + Acetyl-ACP => Octanoyl-ACP + 3 H2O + 6 NADP + 3 CO2 + 3 ACP | cytosol | - | - | -
rxn05343_c0: Octanoyl-[acyl-carrier protein]:malonyl-[acyl-carrier-protein] C-acyltransferase (decarboxylating) | Octanoyl-ACP + Malonyl-acyl-carrierprotein- => CO2 + 3-oxodecanoyl-acp + ACP | cytosol | 2.3.1.41, 2.3.1.85, 2.3.1.180, 2.3.1.86, 2.3.1.179 | - | -
rxn05333_c0: (3R)-3-Hydroxybutanoyl-[acyl-carrier-protein] hydro-lyase | (R)-3-Hydroxydecanoyl-[acyl-carrier protein] => H2O + H+ + (2E)-Decenoyl-[acp] | cytosol | 4.2.1.61, 4.2.1.58, 2.3.1.85, 2.3.1.86, 4.2.1.60 | - | -
rxn05327_c0: Decanoyl-[acyl-carrier protein]:malonyl-CoA C-acyltransferase(decarboxylating, oxoacyl- and enoyl-reducing) | (2E)-Decenoyl-[acp] + NADH + 2 H+ => NAD + Decanoyl-ACP | cytosol | 2.3.1.86, 1.3.1.9 | - | -